One subsystem of Nocardioides sp. T5 (Dengtongchu/Genome-metabolic-model), a genome-scale metabolic model of Nocardioides sp. T5: 8 reactions and 10 genes.
The model file names no subsystems; reactions are grouped by the subsystem or pathway that their identifiers have in BiGG, VMH, KEGG or MetaCyc, so a group may be only a fragment of its pathway.

1. Acetoacetyl-CoA:acetate CoA-transferase, EC 6.2.1.16
   Acetoacetate + ATP + CoA -> Acetoacetyl-CoA + AMP + Diphosphate  (cytosol)
   Genes: XPB96277_1
   Rhea 16117, 16118; KEGG R01357; MetaNetX MNXR95136

2. Acetyl-CoA synthase (propionate), EC 6.2.1.17
   ATP + CoA + Propionate (n-C3:0) -> AMP + Propanoyl-CoA + Diphosphate  (cytosol)
   Genes: XPB93062_1 or XPB94451_1 or XPB96277_1
   MetaNetX MNXR95222

3. Propionyl-CoA carboxylase, EC 6.4.1.3
   ATP + Bicarbonate + Propanoyl-CoA -> ADP + H+ + (S)-Methylmalonyl-CoA + Phosphate  (cytosol)
   Genes: XPB95531_1 and XPB96638_1
   Rhea 23720, 23721; KEGG R01859; MetaNetX MNXR103100

4. PPNDH2
   FAD + Propanoyl-CoA <-> FADH2 + Propenoyl-CoA  (cytosol)
   Genes: XPB94906_1

5. 3-Hydroxypropionyl-CoA hydro-lyase, EC 4.2.1.116, 4.2.1.17
   3-Hydroxypropionyl-CoA <-> H2O + Propenoyl-CoA  (cytosol)
   Genes: XPB92688_1 or XPB93446_1 or XPB95942_1 or XPB96599_1
   Rhea 26518, 26519; KEGG R03045; MetaNetX MNXR100691

6. (S)-Methylmalonate semialdehyde:NAD+ oxidoreductase (CoA-propanoylating), EC 1.2.1.27
   CoA + (S)-Methylmalonate semialdehyde + NAD+ -> CO2 + NADH + Propanoyl-CoA  (cytosol)
   Genes: XPB94906_1
   Rhea 31047, 31048; KEGG R00935; MetaNetX MNXR101666

7. 3-oxopropionyl-CoA:NAD+ oxidoreductase
   H+ + Malonyl CoA + NADPH -> 3-oxopropionyl-CoA + H2O + NADP+  (cytosol)
   KEGG R00744; MetaNetX MNXR102146

8. 3-hydroxypropionyl-CoA:NADP+ oxidoreductase, EC 1.1.1.-
   3-oxopropionyl-CoA + 2 H+ + NADPH -> 3-Hydroxypropionyl-CoA + NADP+  (cytosol)
   KEGG R04919; MetaNetX MNXR100685

Genes: XPB96277_1, XPB93062_1, XPB94451_1, XPB92688_1, XPB93446_1, XPB95942_1, XPB96599_1, XPB94906_1, XPB95531_1, XPB96638_1

Subsystem: Propanoate metabolism